Organism: Saccharomyces cerevisiae
Category: Metabolite Pathway / Metabolic

Description:
The biosynthesis of cardiolipin (CL) begins in the endoplasmic reticulum. Glycerone phosphate interacts with an NADPH resulting in the release of NADP and glycerol 3-phosphate. Glycerol 3-phosphate reacts with glycerol-3-phosphate O-acyltransferase resulting in the release of 1-acyl-sn-glycerol 3-phosphate (lysophosphatidic acid or LysoPA). The resulting compound reacts with an acyl-CoA via lysophosphatidate acyltransferase, resulting in the release of a phosphatidic acid (PA or 1,2-diacyl-sn-glycerol 3-phosphate). Phosphatidic acid is transported to the mitochondrial outer membrane. Once in, it gets transported into the mitochondrial inner membrane. The phosphatidic acid reacts with cytidine triphosphate through a phosphatidate cytidyltransferase resulting in the release of a CDP-diacylglycerol (CDP-DG). The resulting compound reacts with a glycerol 3-phosphate through a CDP-diacylglycerol-glycerol-3-phosphate 3-phosphatidyltransferase resulting in the release of cytidine monophosphate and phosphatidylglycerophosphate (PGP). PGP reacts with phosphatidylglycerophosphatase GEP4 resulting in the release of phosphatidylglycerol (PG). PG reacts with a CDP-DG through a cardiolipin synthase resulting in the release of CL and cytidine monophosphate. Cardiolipin remodelling begins with the removal of an acyl chain to form 1-monolysocardiolipin (1-MLCL) via the lipase Cld1p. This is followed by the enzyme Taz1p transferring an acyl chain from a phospholipid (e.g. phosphatidylcholine) to reform cardiolipin.

Reactions and transport:
1. Hydrogen Ion + Glycerone phosphate + NADPH => NADP + Glycerol 3-phosphate
2. (2E)-Hexadecenoyl-CoA + Glycerol 3-phosphate => Coenzyme A + 1-palmitoylglycerol 3-phosphate; enzyme: Glycerol-3-phosphate O-acyltransferase (GPT2, SCT1)
3. Palmityl-CoA + 1-palmitoylglycerol 3-phosphate => Coenzyme A + PA(10:0/16:0); enzyme: oleoyl-CoA: lysophosphatidate acyltransferase (LOA1, ALE1, TGL4, SLC1, TGL5)
4. Transport: PA(10:0/16:0) [Mitochondrial Outer Membrane] => PA(10:0/16:0) [Inner Membrane]; transporter: Ups1/Mdm35p heterodimer (UPS1, MDM35)
5. Transport: PA(10:0/16:0) [Endoplasmic Reticulum] => PA(10:0/16:0) [Mitochondrial Outer Membrane]; transporter: ERMES COMPLEX (MMM1, MDM12, MDM10, MDM34)
6. PA(10:0/16:0) + Cytidine triphosphate + Hydrogen Ion => CDP-DG(10:0/16:0) + Pyrophosphate; enzyme: Phosphatidate cytidylyltransferase (CDS1, TAM41); EC 2.7.7.41
7. CDP-DG(10:0/16:0) + Glycerol 3-phosphate => Cytidine monophosphate + PGP(16:0/16:0) + Hydrogen Ion; enzyme: CDP-diacylglycerol--glycerol-3-phosphate 3-phosphatidyltransferase (PGS1); EC 2.7.8.5
8. Water + PGP(16:0/16:0) => PG(16:0/16:0) + Phosphate; enzyme: Phosphatidylglycerophosphatase GEP4, mitochondrial (GEP4); EC 3.1.3.27
9. PG(16:0/16:0) + CDP-DG(23:1(11Z)/23:1(11Z)) => Cytidine monophosphate + Hydrogen Ion + CL(10:0/16:0/23:1(11Z)/23:1(11Z)); enzyme: Cardiolipin synthase (CMP-forming) (CRD1); EC 2.7.8.41
10. CL(10:0/16:0/23:1(11Z)/23:1(11Z)) => CL(10:0/16:0/23:1(11Z)/23:1(11Z)) (the change is not specified)
11. CL(10:0/16:0/23:1(11Z)/23:1(11Z)) => 1-MLCL(0:0/16:0/16:0/16:0); enzyme: lipase Cldp1 (CENPK1137D_3078)
12. 1-MLCL(0:0/16:0/16:0/16:0) => 2-MLCL(16:0/16:0/16:0/0:0)
13. 2-MLCL(16:0/16:0/16:0/0:0) => 2-MLCL(16:0/16:0/16:0/0:0) (the change is not specified)
14. 2-MLCL(16:0/16:0/16:0/0:0) => CL(10:0/16:0/23:1(11Z)/23:1(11Z)); enzyme: transacylase Taz1p (CENPK1137D_1833)

Proteins:
Glycerol-3-phosphate O-acyltransferase 2 (GPT2, P36148); Glycerol-3-phosphate O-acyltransferase 1 (SCT1, P32784); acyl-CoA:lyso-phospholipid acyltransferase (ALE1, Q08548); Probable 1-acyl-sn-glycerol-3-phosphate acyltransferase (SLC1, P33333); Lipase 4 (TGL4, P36165); Lysophosphatidic acid:oleoyl-CoA acyltransferase 1 (LOA1, Q06508); Lipase 5 (TGL5, Q12043); CDP-diacylglycerol--glycerol-3-phosphate 3-phosphatidyltransferase (PGS1, P25578); Phosphatidate cytidylyltransferase, mitochondrial (TAM41, P53230); Phosphatidylglycerophosphatase GEP4, mitochondrial (GEP4, P38812); Protein UPS1, mitochondrial (UPS1, Q05776); Mitochondrial distribution and morphology protein 34 (MDM34, P53083); Phosphatidate cytidylyltransferase (CDS1, P38221); Mitochondrial distribution and morphology protein 35 (MDM35, O60200); Maintenance of mitochondrial morphology protein 1 (MMM1, P41800); Mitochondrial distribution and morphology protein 10 (MDM10, P18409); Mitochondrial distribution and morphology protein 12 (MDM12, Q92328); Cardiolipin synthase (CMP-forming) (CRD1, Q07560); lipase Cldp1 (CENPK1137D_3078, N1P9W4); transacylase Taz1p (CENPK1137D_1833, N1NWI7)

Metabolites:
(2E)-Hexadecenoyl-CoA; 1-MLCL(0:0/16:0/16:0/16:0); 1-palmitoylglycerol 3-phosphate; 2-MLCL(16:0/16:0/16:0/0:0); CDP-DG(10:0/16:0); CDP-DG(23:1(11Z)/23:1(11Z)); CL(10:0/16:0/23:1(11Z)/23:1(11Z)); Coenzyme A; Cytidine monophosphate; Cytidine triphosphate; Glycerol 3-phosphate; Glycerone phosphate; Hydrogen Ion; NADP; NADPH; PA(10:0/16:0); PG(16:0/16:0); PGP(16:0/16:0); Palmityl-CoA; Phosphate; Pyrophosphate; Water

References:
PMID 8196651, PMID 7961476, PMID 15210723, PMID 7476212, PMID 8789261, PMID 9169874, PMID 11544256, PMID 8196765, PMID 24374639, PMID 7608137, PMID 1332308, PMID 8972579, PMID 8203164

Pathway: Cardiolipin Biosynthesis CL(10:0/16:0/23:1(11Z)/23:1(11Z)) (SMP0004525, PW005323)